374_genome (pavan-kumar-s/community_modelling): L-asparagine biosynthesis I
Organism: an organism or community that the file does not name
3 reactions and 3 genes.

- H2O + L-Glutamine → L-Glutamate + NH3 in the cytosol. L-Glutamine amidohydrolase (EC 6.3.5.5, 2.7.2.9), encoded by (NODE_3_370367_367143 and NODE_3_371709_370453) or NODE_1_262155_263903.
- ATP + NH3 + L-Aspartate → 2 H+ + AMP + PPi + L-Asparagine in the cytosol. L-Aspartate:ammonia ligase (AMP-forming) (EC 6.3.5.4), encoded by NODE_1_262155_263903.
- H2O + ATP + L-Glutamine + L-Aspartate → 2 H+ + L-Glutamate + AMP + PPi + L-Asparagine in the cytosol. L-aspartate:L-glutamine amido-ligase (AMP-forming) (EC 6.3.5.4), encoded by NODE_1_262155_263903.

Genes: NODE_3_370367_367143, NODE_3_371709_370453, NODE_1_262155_263903